Pathway: Metabolic pathways - Starkeya sp. ORNL1 (part 5 of 9)
KEGG pathway star01100
Organism: Starkeya sp. ORNL1 (Prokaryotes > Bacteria > Alphaproteobacteria > Starkeya)
Projected from a reference pathway through KEGG orthologs, so not all of it need apply to this organism.

[NAD biosynthesis, tryptophan => quinolinate => NAD (module M00912, partly present)]
9) Deamino-NAD+ <=> NAD+. Reaction R00189 (G3545_08210), as in step 5 of module M00115.

[Methanofuran biosynthesis (module M00935, partly present)]
1) D-Glyceraldehyde 3-phosphate <=> (5-Formylfuran-3-yl)methyl phosphate. (5-Formylfuran-3-yl)methyl phosphate + Orthophosphate + 2 H2O <=> 2 D-Glyceraldehyde 3-phosphate (R10935, EC 4.2.3.153). Catalysed by (5-formylfuran-3-yl)methyl phosphate synthase: G3545_09720.
2) (5-Formylfuran-3-yl)methyl phosphate <=> [5-(Aminomethyl)furan-3-yl]methyl phosphate. Reaction R11038. No gene is listed for this step.
3) [5-(Aminomethyl)furan-3-yl]methyl phosphate <=> [5-(Aminomethyl)furan-3-yl]methyl diphosphate. [5-(Aminomethyl)furan-3-yl]methyl phosphate + ATP <=> [5-(Aminomethyl)furan-3-yl]methyl diphosphate + ADP (R11039, EC 2.7.4.31). Catalysed by 5-(aminomethyl)-3-furanmethanol phosphate kinase: G3545_09700.
4) New starting compound: L-Tyrosine <=> Tyramine. L-Tyrosine <=> Tyramine + CO2 (R00736, EC 4.1.1.28). Catalysed by aromatic-L-amino-acid/L-tryptophan decarboxylase: G3545_08810.
5) Tyramine <=> gamma-Glutamyltyramine. ATP + Tyramine + L-Glutamate <=> ADP + Orthophosphate + gamma-Glutamyltyramine (R10902, EC 6.3.4.24). Catalysed by tyramine---L-glutamate ligase: G3545_09800.
6) [5-(Aminomethyl)furan-3-yl]methyl diphosphate + gamma-Glutamyltyramine <=> (4-{4-[2-(gamma-L-Glutamylamino)ethyl]phenoxymethyl}furan-2-yl)methanamine. [5-(Aminomethyl)furan-3-yl]methyl diphosphate + gamma-Glutamyltyramine <=> (4-{4-[2-(gamma-L-Glutamylamino)ethyl]phenoxymethyl}furan-2-yl)methanamine + Diphosphate (R11040, EC 2.5.1.131). Catalysed by (4-(4-[2-(gamma-L-glutamylamino)ethyl]phenoxymethyl)furan-2-yl)methanamine synthase: G3545_09805.

[Pyrimidine degradation, uracil => beta-alanine, thymine => 3-aminoisobutanoate (module M00046, partly present)]
1) Uracil <=> 5,6-Dihydrouracil. Reaction R00978 or R00977. No gene is listed for this step.
2) 5,6-Dihydrouracil <=> 3-Ureidopropionate. 5,6-Dihydrouracil + H2O <=> 3-Ureidopropionate (R02269, EC 3.5.2.2). Catalysed by dihydropyrimidinase: hydA (G3545_10855), hydA (G3545_10965).
3) 3-Ureidopropionate <=> beta-Alanine. 3-Ureidopropionate + H2O <=> beta-Alanine + CO2 + Ammonia (R00905, EC 3.5.1.6). Catalysed by beta-ureidopropionase / N-carbamoyl-L-amino-acid hydrolase: G3545_10970, G3545_15755.
4) New starting compound: Thymine <=> (R)-5,6-Dihydrothymine. Reaction R01415 or R11026. No gene is listed for this step.
5) (R)-5,6-Dihydrothymine <=> (R)-3-Ureidoisobutyrate. (R)-5,6-Dihydrothymine + H2O <=> (R)-3-Ureidoisobutyrate (R03055, EC 3.5.2.2). Catalysed by dihydropyrimidinase: hydA.
6) (R)-3-Ureidoisobutyrate <=> (R)-3-Amino-2-methylpropanoate. (R)-3-Ureidoisobutyrate + H2O <=> (R)-3-Amino-2-methylpropanoate + CO2 + Ammonia (R04666, EC 3.5.1.6). Catalysed by beta-ureidopropionase / N-carbamoyl-L-amino-acid hydrolase: G3545_10970, G3545_15755.

[Pantothenate biosynthesis, valine/L-aspartate => pantothenate (module M00119, partly present)]
1) L-Valine <=> 3-Methyl-2-oxobutanoic acid. Reaction R01214 (G3545_00345, G3545_10150, G3545_14965, G3545_23345, G3545_28220), as in step 5 of module M00019.
2) 3-Methyl-2-oxobutanoic acid <=> 2-Dehydropantoate. 5,10-Methylenetetrahydrofolate + 3-Methyl-2-oxobutanoic acid + H2O <=> Tetrahydrofolate + 2-Dehydropantoate (R01226, EC 2.1.2.11). Catalysed by 3-methyl-2-oxobutanoate hydroxymethyltransferase: panB (G3545_06485).
3) 2-Dehydropantoate <=> (R)-Pantoate. (R)-Pantoate + NADP+ <=> 2-Dehydropantoate + NADPH + H+ (R02472, EC 1.1.1.169). Catalysed by 2-dehydropantoate 2-reductase: G3545_20720, G3545_24645.
4) New starting compound: L-Aspartate <=> beta-Alanine. Reaction R00489. No gene is listed for this step.
5) (R)-Pantoate + beta-Alanine <=> Pantothenate. ATP + (R)-Pantoate + beta-Alanine <=> AMP + Diphosphate + Pantothenate (R02473, EC 6.3.2.1). Catalysed by pantoate--beta-alanine ligase: G3545_04325.

[Purine degradation, xanthine => urea (module M00546, partly present)]
1) Xanthine <=> Urate. Reaction R02103 (G3545_06010, G3545_08795, G3545_26810, G3545_06005, G3545_08800, G3545_26815, G3545_06000, G3545_08805, G3545_26820), as in step 7 of module M00958.
2) Urate <=> 5-Hydroxyisourate. Urate + Oxygen + H2O <=> 5-Hydroxyisourate + Hydrogen peroxide (R02106, EC 1.7.3.3). Catalysed by urate oxidase: pucL (G3545_19125).
3) 5-Hydroxyisourate <=> 5-Hydroxy-2-oxo-4-ureido-2,5-dihydro-1H-imidazole-5-carboxylate. Reaction R06601. No gene is listed for this step.
4) 5-Hydroxy-2-oxo-4-ureido-2,5-dihydro-1H-imidazole-5-carboxylate <=> (S)-Allantoin. 5-Hydroxy-2-oxo-4-ureido-2,5-dihydro-1H-imidazole-5-carboxylate <=> (S)-Allantoin + CO2 (R06604, EC 4.1.1.97). Catalysed by 2-oxo-4-hydroxy-4-carboxy-5-ureidoimidazoline decarboxylase: uraD (G3545_19105).
5) (S)-Allantoin <=> Allantoate. (S)-Allantoin + H2O <=> Allantoate (R02425, EC 3.5.2.5). Catalysed by allantoinase: puuE (G3545_24585).
6) Allantoate <=> Urea. Reaction R02422. No gene is listed for this step.

[Ketone body biosynthesis, acetyl-CoA => acetoacetate/3-hydroxybutyrate/acetone (module M00088, partly present)]
1) Acetyl-CoA <=> Acetoacetyl-CoA. 2 Acetyl-CoA <=> CoA + Acetoacetyl-CoA (R00238, EC 2.3.1.9). Catalysed by acetyl-CoA C-acetyltransferase: G3545_12955, G3545_25530.
2) Acetoacetyl-CoA + Acetyl-CoA <=> (S)-3-Hydroxy-3-methylglutaryl-CoA. Reaction R01978. No gene is listed for this step.
3) (S)-3-Hydroxy-3-methylglutaryl-CoA <=> Acetoacetate + Acetyl-CoA. Reaction R01360 (G3545_15555, G3545_21760, G3545_26975, G3545_27010), as in step 8 of module M00036.
4) Acetoacetate <=> (R)-3-Hydroxybutanoate. (R)-3-Hydroxybutanoate + NAD+ <=> Acetoacetate + NADH + H+ (R01361, EC 1.1.1.30). Catalysed by 3-hydroxybutyrate dehydrogenase: G3545_00950, G3545_25110, G3545_28435.
5) From the product of step 3: Acetoacetate <=> Acetone. Acetoacetate <=> Acetone + CO2 (R01366, EC 4.1.1.4). Catalysed by acetoacetate decarboxylase: G3545_25075.

[GABA (gamma-Aminobutyrate) shunt (module M00027, partly present)]
1) L-Glutamate <=> 4-Aminobutanoate. Reaction R00261. No gene is listed for this step.
2) 4-Aminobutanoate <=> Succinate semialdehyde. 4-Aminobutanoate + Pyruvate <=> Succinate semialdehyde + L-Alanine (R10178, EC 2.6.1.96). Catalysed by 4-aminobutyrate---pyruvate transaminase: G3545_16940.
3) Succinate semialdehyde <=> Succinate. Succinate semialdehyde + NAD+ + H2O <=> Succinate + NADH + H+ (R00713, EC 1.2.1.16). Catalysed by succinate-semialdehyde dehydrogenase / glutarate-semialdehyde dehydrogenase: G3545_00780, G3545_02445, G3545_09455, G3545_13645, G3545_20430. Alternatively: Succinate semialdehyde + NADP+ + H2O <=> Succinate + NADPH + H+ (R00714, EC 1.2.1.16, 1.2.1.79). Catalysed by succinate-semialdehyde dehydrogenase / glutarate-semialdehyde dehydrogenase: G3545_00780, G3545_02445, G3545_09455, G3545_13645, G3545_20430.

[GABA biosynthesis, prokaryotes, putrescine => GABA (module M00136, partly present)]
1) Putrescine <=> gamma-L-Glutamylputrescine. Reaction R07414. No gene is listed for this step.
2) gamma-L-Glutamylputrescine <=> gamma-Glutamyl-gamma-aminobutyraldehyde. gamma-L-Glutamylputrescine + H2O + Oxygen <=> gamma-Glutamyl-gamma-aminobutyraldehyde + Ammonia + Hydrogen peroxide (R07415, EC 1.4.3.-). Catalysed by gamma-glutamylputrescine oxidase: G3545_00635, G3545_12050.
3) gamma-Glutamyl-gamma-aminobutyraldehyde <=> 4-(L-gamma-Glutamylamino)butanoate. gamma-Glutamyl-gamma-aminobutyraldehyde + NAD+ + H2O <=> 4-(L-gamma-Glutamylamino)butanoate + NADH + H+ (R07417, EC 1.2.1.99). Catalysed by 4-(gamma-glutamylamino)butanal dehydrogenase: G3545_16050. Alternatively: gamma-Glutamyl-gamma-aminobutyraldehyde + NADP+ + H2O <=> 4-(L-gamma-Glutamylamino)butanoate + NADPH + H+ (R07418, EC 1.2.1.99). Catalysed by 4-(gamma-glutamylamino)butanal dehydrogenase: G3545_16050.
4) 4-(L-gamma-Glutamylamino)butanoate <=> 4-Aminobutanoate. Reaction R07419. No gene is listed for this step.

[CMP-KDO biosynthesis, ribulose-5P => CMP-KDO (module M00063, partly present)]
1) D-Ribulose 5-phosphate <=> D-Arabinose 5-phosphate. D-Arabinose 5-phosphate <=> D-Ribulose 5-phosphate (R01530, EC 5.3.1.13). Catalysed by arabinose-5-phosphate isomerase: G3545_04085.
2) D-Arabinose 5-phosphate <=> 3-Deoxy-D-manno-octulosonate 8-phosphate. 3-Deoxy-D-manno-octulosonate 8-phosphate + Orthophosphate <=> Phosphoenolpyruvate + D-Arabinose 5-phosphate + H2O (R03254, EC 2.5.1.55). Catalysed by 2-dehydro-3-deoxyphosphooctonate aldolase (KDO 8-P synthase): kdsA (G3545_04090).
3) 3-Deoxy-D-manno-octulosonate 8-phosphate <=> 3-Deoxy-D-manno-octulosonate. Reaction R03350. No gene is listed for this step.
4) 3-Deoxy-D-manno-octulosonate <=> CMP-3-deoxy-D-manno-octulosonate. CTP + 3-Deoxy-D-manno-octulosonate <=> Diphosphate + CMP-3-deoxy-D-manno-octulosonate (R03351, EC 2.7.7.38). Catalysed by 3-deoxy-manno-octulosonate cytidylyltransferase (CMP-KDO synthetase): G3545_16805.

[Isoleucine biosynthesis, pyruvate => 2-oxobutanoate (module M00535, partly present)]
1) Pyruvate <=> (R)-2-Methylmalate. Reaction R07399. No gene is listed for this step.
2) (R)-2-Methylmalate <=> 2-Methylmaleate. (R)-2-Methylmalate <=> 2-Methylmaleate + H2O (R03896, EC 4.2.1.35). Catalysed by 3-isopropylmalate/(R)-2-methylmalate dehydratase large subunit: leuC; 3-isopropylmalate/(R)-2-methylmalate dehydratase small subunit: leuD.
3) 2-Methylmaleate <=> D-erythro-3-Methylmalate. 2-Methylmaleate + H2O <=> D-erythro-3-Methylmalate (R03898, EC 4.2.1.35). Catalysed by 3-isopropylmalate/(R)-2-methylmalate dehydratase large subunit: leuC; 3-isopropylmalate/(R)-2-methylmalate dehydratase small subunit: leuD.
4) D-erythro-3-Methylmalate <=> 2-Oxobutanoate. 2-Oxobutanoate + CO2 + NADH + H+ <=> D-erythro-3-Methylmalate + NAD+ (R00994, EC 1.1.1.85). Catalysed by 3-isopropylmalate dehydrogenase: G3545_19260, leuB.

[Hydroxyproline degradation, trans-4-hydroxy-L-proline => 2-oxoglutarate (module M00948, partly present)]
1) Hydroxyproline <=> cis-4-Hydroxy-D-proline (R03296, EC 5.1.1.8). Catalysed by 4-hydroxyproline epimerase: G3545_19665, G3545_23210.
2) cis-4-Hydroxy-D-proline <=> 1-Pyrroline-4-hydroxy-2-carboxylate. Reaction R11428. No gene is listed for this step.
3) 1-Pyrroline-4-hydroxy-2-carboxylate <=> 2,5-Dioxopentanoate. 1-Pyrroline-4-hydroxy-2-carboxylate + H2O <=> 2,5-Dioxopentanoate + Ammonia (R02280, EC 3.5.4.22). Catalysed by 1-pyrroline-4-hydroxy-2-carboxylate deaminase: G3545_19675.
4) 2,5-Dioxopentanoate <=> 2-Oxoglutarate. 2,5-Dioxopentanoate + NADP+ + H2O <=> 2-Oxoglutarate + NADPH + H+ (R00264, EC 1.2.1.3). Catalysed by aldehyde dehydrogenase (NAD+): G3545_03220, G3545_11590, G3545_26515.

[Thiamine salvage pathway, HMP/HET => TMP (module M00899, partly present)]
1) 5-(2-Hydroxyethyl)-4-methylthiazole <=> 4-Methyl-5-(2-phosphooxyethyl)thiazole. Reaction R04448. No gene is listed for this step.
2) New starting compound: 4-Amino-5-hydroxymethyl-2-methylpyrimidine <=> 4-Amino-2-methyl-5-(phosphooxymethyl)pyrimidine. ATP + 4-Amino-5-hydroxymethyl-2-methylpyrimidine <=> ADP + 4-Amino-2-methyl-5-(phosphooxymethyl)pyrimidine (R03471, EC 2.7.1.49). Catalysed by hydroxymethylpyrimidine/phosphomethylpyrimidine kinase: thiD.
3) 4-Amino-2-methyl-5-(phosphooxymethyl)pyrimidine <=> 4-Amino-5-hydroxymethyl-2-methylpyrimidine diphosphate. Reaction R04509 (thiD), as in step 7 of module M00895.
4) 4-Amino-5-hydroxymethyl-2-methylpyrimidine diphosphate + 4-Methyl-5-(2-phosphooxyethyl)thiazole <=> Thiamin monophosphate. 4-Amino-5-hydroxymethyl-2-methylpyrimidine diphosphate + 4-Methyl-5-(2-phosphooxyethyl)thiazole <=> Diphosphate + Thiamin monophosphate (R03223, EC 2.5.1.3). Catalysed by thiamine-phosphate pyrophosphorylase: G3545_24220, G3545_27330.

[UDP-MurNAc biosynthesis, anhMurNAc => UDP-MurNAc (module M00996, partly present)]
1) 1,6-Anhydro-N-acetyl-beta-muramate <=> N-Acetylmuramic acid 6-phosphate. ATP + 1,6-Anhydro-N-acetyl-beta-muramate + H2O <=> ADP + N-Acetylmuramic acid 6-phosphate (R12755, EC 2.7.1.170). Catalysed by anhydro-N-acetylmuramic acid kinase: G3545_05675.
2) N-Acetylmuramic acid 6-phosphate <=> N-Acetylmuramate. Reaction R11785. No gene is listed for this step.
3) N-Acetylmuramate <=> N-Acetylmuramic acid alpha-1-phosphate. N-Acetylmuramate + ATP <=> N-Acetylmuramic acid alpha-1-phosphate + ADP (R11024, EC 2.7.1.221). Catalysed by N-acetylmuramate 1-kinase: tsaE (G3545_17070).
4) N-Acetylmuramic acid alpha-1-phosphate <=> UDP-N-acetylmuramate. N-Acetylmuramic acid alpha-1-phosphate + UTP <=> UDP-N-acetylmuramate + Diphosphate (R11025, EC 2.7.7.99). Catalysed by N-acetyl-alpha-D-muramate 1-phosphate uridylyltransferase: G3545_17065.

[C10-C20 isoprenoid biosynthesis, bacteria (module M00364, partly present)]
1) Dimethylallyl diphosphate + Isopentenyl diphosphate <=> Geranyl diphosphate. Dimethylallyl diphosphate + Isopentenyl diphosphate <=> Diphosphate + Geranyl diphosphate (R01658, EC 2.5.1.1). Catalysed by farnesyl diphosphate synthase: G3545_25500.
2) Geranyl diphosphate + Isopentenyl diphosphate <=> trans,trans-Farnesyl diphosphate. Geranyl diphosphate + Isopentenyl diphosphate <=> Diphosphate + trans,trans-Farnesyl diphosphate (R02003, EC 2.5.1.10). Catalysed by farnesyl diphosphate synthase: G3545_25500.
3) trans,trans-Farnesyl diphosphate + Isopentenyl diphosphate <=> Geranylgeranyl diphosphate. Reaction R02061. No gene is listed for this step.

[Polyamine biosynthesis, arginine => agmatine => putrescine => spermidine (module M00133, partly present)]
1) L-Arginine <=> Agmatine. Reaction R00566. No gene is listed for this step.
2) Agmatine <=> Putrescine. Agmatine + H2O <=> Putrescine + Urea (R01157, EC 3.5.3.11). Catalysed by agmatinase: G3545_00835, speB (G3545_00885), G3545_16505, G3545_22315, speB (G3545_28415).
3) New starting compound: S-Adenosyl-L-methionine <=> S-Adenosylmethioninamine. Reaction R00178. No gene is listed for this step.
4) S-Adenosylmethioninamine + Putrescine <=> Spermidine. S-Adenosylmethioninamine + Putrescine <=> 5'-Methylthioadenosine + Spermidine (R01920, EC 2.5.1.16). Catalysed by spermidine synthase: G3545_23535.

[GABA biosynthesis, eukaryotes, putrescine => GABA (module M00135, partly present)]
1) Putrescine <=> N-Acetylputrescine. Reaction R01156. No gene is listed for this step.
2) N-Acetylputrescine <=> N4-Acetylaminobutanal. N-Acetylputrescine + H2O + Oxygen <=> N4-Acetylaminobutanal + Ammonia + Hydrogen peroxide (R04025, EC 1.4.3.4). Catalysed by monoamine oxidase: G3545_24140.
3) N4-Acetylaminobutanal <=> 4-Acetamidobutanoate. N4-Acetylaminobutanal + NAD+ + H2O <=> 4-Acetamidobutanoate + NADH + H+ (R05050, EC 1.2.1.3). Catalysed by aldehyde dehydrogenase (NAD+): G3545_03220, G3545_11590, G3545_26515.
4) 4-Acetamidobutanoate <=> 4-Aminobutanoate. Reaction R01987. No gene is listed for this step.

[Galactose degradation, Leloir pathway, galactose => alpha-D-glucose-1P (module M00632, partly present)]
1) D-Galactose <=> alpha-D-Galactose (R10619, EC 5.1.3.3). Catalysed by aldose 1-epimerase: G3545_21120.
2) alpha-D-Galactose <=> alpha-D-Galactose 1-phosphate. Reaction R01092. No gene is listed for this step.
3) alpha-D-Galactose 1-phosphate + UDP-glucose <=> UDP-alpha-D-galactose + D-Glucose 1-phosphate. Reaction R00955. No gene is listed for this step.
4) UDP-alpha-D-galactose <=> UDP-glucose. UDP-glucose <=> UDP-alpha-D-galactose (R00291, EC 5.1.3.2). Catalysed by UDP-glucose 4-epimerase: G3545_00905, galE (G3545_25645).

[Catechol ortho-cleavage, catechol => 3-oxoadipate (module M00568, partly present)]
1) Catechol <=> cis,cis-Muconate. Catechol + Oxygen <=> cis,cis-Muconate (R00817, EC 1.13.11.1). Catalysed by catechol 1,2-dioxygenase: G3545_07190.
2) cis,cis-Muconate <=> (S)-5-Oxo-2,5-dihydrofuran-2-acetate. Reaction R06989. No gene is listed for this step.
3) (S)-5-Oxo-2,5-dihydrofuran-2-acetate <=> 2-Oxo-2,3-dihydrofuran-5-acetate. Reaction R06990. No gene is listed for this step.
4) 2-Oxo-2,3-dihydrofuran-5-acetate <=> 3-Oxoadipate. 2-Oxo-2,3-dihydrofuran-5-acetate + H2O <=> 3-Oxoadipate (R02991, EC 3.1.1.24). Catalysed by 3-oxoadipate enol-lactonase: pcaD (G3545_12715), G3545_21795, G3545_21800, G3545_24950.

[Glycogen degradation, glycogen => glucose-6P (module M00855, partly present)]
1) Starch <=> D-Glucose 1-phosphate. Starch + Orthophosphate <=> Amylose + D-Glucose 1-phosphate (R02111, EC 2.4.1.1). Catalysed by glycogen phosphorylase: G3545_07860, G3545_27535; glycogen debranching enzyme: glgX (G3545_27555).
2) D-Glucose 1-phosphate <=> D-Glucose 6-phosphate (R08639, EC 5.4.2.2). Catalysed by phosphoglucomutase: G3545_00665; phosphomannomutase / phosphoglucomutase: G3545_03815.

[Further reactions]
  trans-Hexadec-2-enoyl-CoA <=> (S)-3-Hydroxyhexadecanoyl-CoA. (S)-3-Hydroxyhexadecanoyl-CoA <=> trans-Hexadec-2-enoyl-CoA + H2O (R04738, EC 4.2.1.17). Catalysed by enoyl-CoA hydratase: G3545_12545.
  trans-Tetradec-2-enoyl-CoA <=> (S)-3-Hydroxytetradecanoyl-CoA. (S)-3-Hydroxytetradecanoyl-CoA <=> trans-Tetradec-2-enoyl-CoA + H2O (R04740, EC 4.2.1.17). Catalysed by enoyl-CoA hydratase: G3545_12545.
  2-trans-Dodecenoyl-CoA <=> (S)-3-Hydroxydodecanoyl-CoA. (S)-3-Hydroxydodecanoyl-CoA <=> 2-trans-Dodecenoyl-CoA + H2O (R04170, EC 4.2.1.17). Catalysed by enoyl-CoA hydratase: G3545_12545.
  trans-Dec-2-enoyl-CoA <=> (S)-Hydroxydecanoyl-CoA. (S)-Hydroxydecanoyl-CoA <=> trans-Dec-2-enoyl-CoA + H2O (R04744, EC 4.2.1.17). Catalysed by enoyl-CoA hydratase: G3545_12545.
  trans-Oct-2-enoyl-CoA <=> (S)-3-Hydroxyoctanoyl-CoA. (S)-3-Hydroxyoctanoyl-CoA <=> trans-Oct-2-enoyl-CoA + H2O (R04746, EC 4.2.1.17). Catalysed by enoyl-CoA hydratase: G3545_12545.
  trans-Hex-2-enoyl-CoA <=> (S)-Hydroxyhexanoyl-CoA. (S)-Hydroxyhexanoyl-CoA <=> trans-Hex-2-enoyl-CoA + H2O (R04749, EC 4.2.1.17). Catalysed by enoyl-CoA hydratase: G3545_12545.
  3-Oxohexanoyl-CoA <=> Butanoyl-CoA + Acetyl-CoA. Acetyl-CoA + Butanoyl-CoA <=> CoA + 3-Oxohexanoyl-CoA (R01177, EC 2.3.1.9). Catalysed by acetyl-CoA C-acetyltransferase: G3545_12955, G3545_25530.
  Crotonoyl-CoA <=> (S)-3-Hydroxybutanoyl-CoA. (S)-3-Hydroxybutanoyl-CoA <=> Crotonoyl-CoA + H2O (R03026, EC 4.2.1.150, 4.2.1.17). Catalysed by enoyl-CoA hydratase: G3545_12545; short-chain-enoyl-CoA hydratase: G3545_21940, G3545_27735.
  3-Oxopropanoate <=> 3-Hydroxypropanoate. 3-Hydroxypropanoate + NADP+ <=> 3-Oxopropanoate + NADPH + H+ (R09289, EC 1.1.1.-). Catalysed by 3-hydroxy acid dehydrogenase / malonic semialdehyde reductase: G3545_07715.
  3-Hydroxypropionyl-CoA <=> Propenoyl-CoA. 3-Hydroxypropionyl-CoA <=> Propenoyl-CoA + H2O (R03045, EC 4.2.1.17). Catalysed by enoyl-CoA hydratase: G3545_12545.
  7,9,12-Octaketide intermediate 3 <=> Octaketide bicyclic intermediate. 7,9,12-Octaketide intermediate 3 <=> Octaketide bicyclic intermediate + H2O (R09305, EC 4.-.-.-). Catalysed by cyclase: G3545_23870.
  Catechol <=> 2-Hydroxymuconate semialdehyde. Catechol + Oxygen <=> 2-Hydroxymuconate semialdehyde (R00816, EC 1.13.11.2). Catalysed by catechol 2,3-dioxygenase: G3545_24615.
  2-Hydroxymuconate <=> gamma-Oxalocrotonate (R03966, EC 5.3.2.6). Catalysed by 4-oxalocrotonate tautomerase: G3545_20570, G3545_23150, G3545_25835.
  2-Hydroxy-2,4-pentadienoate <=> 4-Hydroxy-2-oxopentanoate. 2-Hydroxy-2,4-pentadienoate + H2O <=> 4-Hydroxy-2-oxopentanoate (R02601, EC 4.2.1.80). Catalysed by 2-keto-4-pentenoate hydratase: G3545_13335, G3545_16150.
  4-Methylcatechol <=> 2-Hydroxy-5-methyl-cis,cis-muconic semialdehyde. 4-Methylcatechol + Oxygen <=> 2-Hydroxy-5-methyl-cis,cis-muconic semialdehyde (R05295, EC 1.13.11.2). Catalysed by catechol 2,3-dioxygenase: G3545_24615.
  2-Hydroxy-5-methyl-cis,cis-muconate <=> 2-Oxo-5-methyl-cis-muconate (R05389, EC 5.3.2.6). Catalysed by 4-oxalocrotonate tautomerase: G3545_20570, G3545_23150, G3545_25835.
  Acetoacetyl-CoA <=> (R)-3-Hydroxybutanoyl-CoA. (R)-3-Hydroxybutanoyl-CoA + NADP+ <=> Acetoacetyl-CoA + NADPH + H+ (R01977, EC 1.1.1.36). Catalysed by acetoacetyl-CoA reductase: phbB (G3545_25535).
  (2S)-Ethylmalonyl-CoA <=> (2R)-Ethylmalonyl-CoA (R09979, EC 5.1.99.1). Catalysed by methylmalonyl-CoA/ethylmalonyl-CoA epimerase: mce.
  2-Oxoglutarate <=> L-Glutamate. L-Glutamate + NADP+ + H2O <=> 2-Oxoglutarate + Ammonia + NADPH + H+ (R00248, EC 1.4.1.13). Catalysed by glutamate synthase (NADPH) large chain: gltB (G3545_25665); glutamate synthase (NADPH) small chain: G3545_25660.
  5'-Methylthioadenosine <=> 5-Methylthio-D-ribose. 5'-Methylthioadenosine + H2O <=> Adenine + 5-Methylthio-D-ribose (R01401, EC 3.2.2.9). Catalysed by adenosylhomocysteine nucleosidase: G3545_02015, G3545_13870, G3545_15475, G3545_26070.
  5-Methylthio-D-ribose <=> S-Methyl-5-thio-D-ribose 1-phosphate. ATP + 5-Methylthio-D-ribose <=> ADP + S-Methyl-5-thio-D-ribose 1-phosphate (R04143, EC 2.7.1.100). Catalysed by 5-methylthioribose kinase: mtnK (G3545_13895).
  5'-Methylthioadenosine <=> S-Methyl-5-thio-D-ribose 1-phosphate. 5'-Methylthioadenosine + Orthophosphate <=> Adenine + S-Methyl-5-thio-D-ribose 1-phosphate (R01402, EC 2.4.2.28). Catalysed by purine-nucleoside/S-methyl-5'-thioadenosine phosphorylase / adenosine deaminase: pgeF.
  Geranylgeranyl diphosphate <=> Prephytoene diphosphate. 2 Geranylgeranyl diphosphate <=> Diphosphate + Prephytoene diphosphate (R02065, EC 2.5.1.32). Catalysed by 15-cis-phytoene synthase: G3545_02120.
  Prephytoene diphosphate <=> 15-cis-Phytoene. Prephytoene diphosphate <=> Diphosphate + 15-cis-Phytoene (R04218, EC 2.5.1.32). Catalysed by 15-cis-phytoene synthase: G3545_02120.
  trans-Anhydromevalonate 5-phosphate <=> Isopentenyl phosphate. trans-Anhydromevalonate 5-phosphate <=> Isopentenyl phosphate + CO2 (R12895, EC 4.1.1.126). Catalysed by flavin prenyltransferase: G3545_21655.
  Phosphoenolpyruvate <=> Pyruvate. ATP + Pyruvate <=> ADP + Phosphoenolpyruvate (R00200, EC 2.7.1.40). Catalysed by pyruvate kinase: pyk (G3545_26080).
  (5S,6S)-6-Amino-5-hydroxycyclohexa-1,3-diene-1-carboxylate <=> (1R,6S)-6-Amino-5-oxocyclohex-2-ene-1-carboxylate (R09707, EC 5.3.3.17). Catalysed by trans-2,3-dihydro-3-hydroxyanthranilate isomerase: G3545_00190.
  5-Aminopentanamide <=> 5-Aminopentanoate. 5-Aminopentanamide + H2O <=> 5-Aminopentanoate + Ammonia (R02273, EC 3.5.1.30). Catalysed by 5-aminopentanamidase: G3545_02455.
  5-Oxopentanoate <=> Glutarate. 5-Oxopentanoate + NAD+ + H2O <=> Glutarate + NADH + H+ (R02401, EC 1.2.1.20). Catalysed by succinate-semialdehyde dehydrogenase / glutarate-semialdehyde dehydrogenase: G3545_00780, G3545_02445, G3545_09455, G3545_13645, G3545_20430.
  (S)-2-Hydroxyglutarate <=> 2-Oxoglutarate. (S)-2-Hydroxyglutarate + Quinone <=> 2-Oxoglutarate + Hydroquinone (R12217, EC 1.1.5.13). Catalysed by (S)-2-hydroxyglutarate dehydrogenase: lhgO (G3545_09125), lhgO (G3545_13305).
  Glutarate <=> Glutaryl-CoA. Glutarate + Succinyl-CoA <=> Glutaryl-CoA + Succinate (R13035, EC 2.8.3.-). Catalysed by glutaryl-CoA transferase: G3545_20955.
  Glutaryl-CoA <=> Crotonoyl-CoA. Glutaryl-CoA + Electron-transferring flavoprotein <=> Crotonoyl-CoA + Reduced electron-transferring flavoprotein + CO2 (R02488, EC 1.3.8.6). Catalysed by glutaryl-CoA dehydrogenase: G3545_09525.
  L-Lysine <=> D-Lysine (R00460, EC 5.1.1.10). Catalysed by amino-acid racemase: G3545_01510.
  D-Lysine <=> 6-Amino-2-oxohexanoate (R13034). Catalysed by D-lysine oxidase: G3545_02855.
  Delta1-Piperideine-2-carboxylate <=> L-Pipecolate. L-Pipecolate + NADP+ <=> Delta1-Piperideine-2-carboxylate + NADPH + H+ (R02203, EC 1.5.1.21). Catalysed by delta1-piperideine-2-carboxylate reductase: G3545_19445.
  L-2-Aminoadipate 6-semialdehyde <=> L-2-Aminoadipate (R13037). Catalysed by L-aminoadipate-semialdehyde dehydrogenase: G3545_02905.
  D-Glycerate <=> 2-Phospho-D-glycerate. D-Glycerate + ATP <=> 2-Phospho-D-glycerate + ADP (R08572, EC 2.7.1.165). Catalysed by glycerate 2-kinase: G3545_24065.
  Demethylmenaquinol <=> Menaquinol. Demethylmenaquinol + S-Adenosyl-L-methionine <=> Menaquinol + S-Adenosyl-L-homocysteine (R09736, EC 2.1.1.163). Catalysed by demethylmenaquinone methyltransferase / 2-methoxy-6-polyprenyl-1,4-benzoquinol methylase: ubiE.
  Xylitol <=> D-Xylulose. Xylitol + NAD+ <=> D-Xylulose + NADH + H+ (R01896, EC 1.1.1.9). Catalysed by D-xylulose reductase: G3545_21515.
  D-Xylulose <=> D-Xylulose 5-phosphate. ATP + D-Xylulose <=> ADP + D-Xylulose 5-phosphate (R01639, EC 2.7.1.17). Catalysed by xylulokinase: xylB (G3545_27630), G3545_28465.
  trans-Cinnamate <=> cis-3-(3-Carboxyethenyl)-3,5-cyclohexadiene-1,2-diol. trans-Cinnamate + Oxygen + NADH + H+ <=> cis-3-(3-Carboxyethenyl)-3,5-cyclohexadiene-1,2-diol + NAD+ (R06783, EC 1.14.12.19). Catalysed by 3-phenylpropionate/trans-cinnamate dioxygenase ferredoxin reductase component: G3545_12865, G3545_20165.
  2-(1,2-Epoxy-1,2-dihydrophenyl)acetyl-CoA <=> 2-Oxepin-2(3H)-ylideneacetyl-CoA (R09837, EC 5.3.3.18). Catalysed by 2-(1,2-epoxy-1,2-dihydrophenyl)acetyl-CoA isomerase: G3545_27005.
  3-Oxo-5,6-dehydrosuberyl-CoA <=> 5-Carboxy-2-pentenoyl-CoA. 3-Oxo-5,6-dehydrosuberyl-CoA + CoA <=> 5-Carboxy-2-pentenoyl-CoA + Acetyl-CoA (R09839, EC 2.3.1.223). Catalysed by 2-(1,2-epoxy-1,2-dihydrophenyl)acetyl-CoA isomerase: G3545_27005.
  5-Carboxy-2-pentenoyl-CoA <=> (3S)-3-Hydroxyadipyl-CoA. 5-Carboxy-2-pentenoyl-CoA + H2O <=> (3S)-3-Hydroxyadipyl-CoA (R06942, EC 4.2.1.17). Catalysed by enoyl-CoA hydratase: G3545_12545.
  (3S)-3-Hydroxyadipyl-CoA <=> 3-Oxoadipyl-CoA. (3S)-3-Hydroxyadipyl-CoA + NAD+ <=> 3-Oxoadipyl-CoA + NADH + H+ (R06941, EC 1.1.1.157). Catalysed by 3-hydroxybutyryl-CoA dehydrogenase: G3545_21165.
  Coproporphyrin III <=> Fe-coproporphyrin III. Fe-coproporphyrin III + 2 H+ <=> Coproporphyrin III + Fe2+ (R11329, EC 4.99.1.9). Catalysed by protoporphyrin/coproporphyrin ferrochelatase: G3545_18415.
  L-Galactose <=> L-Galactono-1,4-lactone. L-Galactose + NAD+ <=> L-Galactono-1,4-lactone + NADH + H+ (R07675, EC 1.1.1.122). Catalysed by D-threo-aldose 1-dehydrogenase: G3545_23350.
  Oxaloacetate <=> L-Aspartate. L-Aspartate + 2-Oxoglutarate <=> Oxaloacetate + L-Glutamate (R00355, EC 2.6.1.1). Catalysed by aspartate aminotransferase: G3545_24750, G3545_29305.
  CO2 <=> Formylmethanofuran. Formylmethanofuran + 2 Oxidized ferredoxin + H2O <=> Methanofuran + 2 Reduced ferredoxin + CO2 + 2 H+ (R03015, EC 1.2.7.12). Catalysed by formylmethanofuran dehydrogenase subunit A: G3545_09750; formylmethanofuran dehydrogenase subunit B: G3545_09755; formylmethanofuran dehydrogenase subunit C: G3545_09740.
  Formylmethanofuran <=> 5-Formyl-5,6,7,8-tetrahydromethanopterin. Formylmethanofuran + 5,6,7,8-Tetrahydromethanopterin <=> Methanofuran + 5-Formyl-5,6,7,8-tetrahydromethanopterin (R03390, EC 2.3.1.101). Catalysed by formylmethanofuran--tetrahydromethanopterin N-formyltransferase: fhcD (G3545_09745).
  5-Formyl-5,6,7,8-tetrahydromethanopterin <=> 5,10-Methenyltetrahydromethanopterin. 5,10-Methenyltetrahydromethanopterin + H2O <=> 5-Formyl-5,6,7,8-tetrahydromethanopterin + H+ (R03464, EC 3.5.4.27). Catalysed by methenyltetrahydromethanopterin cyclohydrolase: G3545_09780.
  Glycine <=> 5-Aminolevulinate. Succinyl-CoA + Glycine <=> 5-Aminolevulinate + CoA + CO2 (R00830, EC 2.3.1.37). Catalysed by 5-aminolevulinate synthase: hemA (G3545_16515).
  Sirohydrochlorin <=> Siroheme. Siroheme + 2 H+ <=> Fe2+ + Sirohydrochlorin (R02864, EC 4.99.1.4). Catalysed by uroporphyrin-III C-methyltransferase / precorrin-2 dehydrogenase / sirohydrochlorin ferrochelatase: cobA.
  N-Acetyl-L-citrulline <=> L-Citrulline. N-Acetyl-L-citrulline + H2O <=> Acetate + L-Citrulline (R09107, EC 3.5.1.16). Catalysed by acetylornithine deacetylase: argE.
  Anthraniloyl-CoA <=> 2-Methylquinolin-4-ol. Anthraniloyl-CoA + 2 Malonyl-CoA <=> 2-Methylquinolin-4-ol + 3 CO2 + 3 CoA (R12049, EC 2.3.1.-). Catalysed by acyl carrier protein: G3545_06385, G3545_11805, G3545_13055, G3545_20235, G3545_22440.
  Indoleglycerol phosphate <=> Indole. Indoleglycerol phosphate <=> Indole + D-Glyceraldehyde 3-phosphate (R02340, EC 4.2.1.20). Catalysed by tryptophan synthase alpha chain: G3545_17780; tryptophan synthase beta chain: trpB.
  7-Cyano-7-carbaguanine <=> 7-Aminomethyl-7-carbaguanine. 7-Aminomethyl-7-carbaguanine + 2 NADP+ <=> 7-Cyano-7-carbaguanine + 2 NADPH + 2 H+ (R07605, EC 1.7.1.13). Catalysed by 7-cyano-7-deazaguanine reductase: queF (G3545_03590).
  Acetate <=> Acetyl-CoA. ATP + Acetate + CoA <=> AMP + Diphosphate + Acetyl-CoA (R00235, EC 6.2.1.1). Catalysed by acetyl-CoA synthetase: acs (G3545_25155).
  L-Gulonate <=> L-Gulono-1,4-lactone. L-Gulono-1,4-lactone + H2O <=> L-Gulonate (R02933, EC 3.1.1.17). Catalysed by gluconolactonase: G3545_04950, G3545_04955, G3545_04960, G3545_04965, G3545_05060, G3545_11170, G3545_23025.
  2-Amino-3-carboxymuconate semialdehyde <=> 2-Aminomuconate semialdehyde. 2-Amino-3-carboxymuconate semialdehyde <=> 2-Aminomuconate semialdehyde + CO2 (R04323, EC 4.1.1.45). Catalysed by aminocarboxymuconate-semialdehyde decarboxylase: G3545_04930, G3545_13380, G3545_24895, G3545_26765.
  5,10-Methylenetetrahydrofolate <=> 5-Methyltetrahydrofolate. 5-Methyltetrahydrofolate + NAD+ <=> 5,10-Methylenetetrahydrofolate + NADH + H+ (R07168, EC 1.5.1.54). Catalysed by methylenetetrahydrofolate reductase (NADH): metF (G3545_00160).
  2-Dehydro-3-deoxy-D-gluconate <=> 2-Dehydro-3-deoxy-6-phospho-D-gluconate. ATP + 2-Dehydro-3-deoxy-D-gluconate <=> ADP + 2-Dehydro-3-deoxy-6-phospho-D-gluconate (R01541, EC 2.7.1.45). Catalysed by 2-dehydro-3-deoxygluconokinase: G3545_24740.
  5-Aminopentanal <=> 5-Aminopentanoate. 5-Aminopentanal + NAD+ + H2O <=> 5-Aminopentanoate + NADH + H+ (R12215, EC 1.2.1.19). Catalysed by aminobutyraldehyde dehydrogenase: G3545_12825.
  Thiamin monophosphate <=> Thiamine. Thiamin monophosphate + H2O <=> Thiamine + Orthophosphate (R02135, EC 3.1.3.1). Catalysed by alkaline phosphatase: G3545_10400.
  L-Tryptophan <=> Tryptamine. L-Tryptophan <=> Tryptamine + CO2 (R00685, EC 4.1.1.105, 4.1.1.28). Catalysed by aromatic-L-amino-acid/L-tryptophan decarboxylase: G3545_08810.
  2-trans,6-trans-Farnesal <=> Farnesoic acid. 2-trans,6-trans-Farnesal + NAD+ + H2O <=> Farnesoic acid + NADH + H+ (R08146, EC 1.2.1.3). Catalysed by aldehyde dehydrogenase (NAD+): G3545_03220, G3545_11590, G3545_26515.
  Benzylsuccinate <=> Benzylsuccinyl-CoA. Benzylsuccinate + Succinyl-CoA <=> Benzylsuccinyl-CoA + Succinate (R05588, EC 2.8.3.15). Catalysed by benzylsuccinate CoA-transferase BbsF subunit: G3545_21825.
  Naphthalene <=> cis-1,2-Dihydronaphthalene-1,2-diol. Naphthalene + Oxygen + NADH + H+ <=> cis-1,2-Dihydronaphthalene-1,2-diol + NAD+ (R02968, EC 1.14.12.12). Catalysed by naphthalene 1,2-dioxygenase ferredoxin reductase component: G3545_17180.
